MetaCyc:NAD de novo biosynthesis I in Arabidopsis thaliana
Subsystem of Model Exported from COBRA Toolbox (emilpaulitz/PCM), a genome-scale metabolic model of Arabidopsis thaliana. It holds 6 reactions and 3 genes.

- O2, oxygen + Aspartate + 1.87138 prot_Q94AY1 -> Hydrogen peroxide + iminoaspartate in the chloroplast. L-aspartate:oxygen oxidoreductase (EC 1.4.3.16), encoded by AO [At5g14760].
- glycerone phosphate + iminoaspartate + 27.4076 prot_Q9FGS4 -> 2 H2O, water + Orthophosphate + H+, proton + quinolinate in the chloroplast. Quinolinate synthase (EC 2.5.1.72), encoded by QS [At5g50210].
- H2O, water + Adenosine 5-triphosphate + Glutamine + Deamino-NAD+ + 0.306794 prot_standard -> Adenosine 5-monophosphate + Diphosphate, Pyrophosphate + Glutamate + H+, proton + NAD+ in the chloroplast. deamido-NAD+:L-glutamine amido-ligase (AMP-forming) (EC 6.3.5.1), no gene assigned. Evidence and GPR from Uniprot or BRENDA
- 2 H+, proton + quinolinate + 5-Phosphoribosyl 1-pyrophosphate + 1.75718 prot_Q9ZU32 -> Diphosphate, Pyrophosphate + CO2, carbon dioxide + Nicotinic acid ribonucleotide in the chloroplast. quinolinic acid phosphoribosyltransferase (EC 2.4.2.19), encoded by QPT [At2g01350].
- Adenosine 5-triphosphate + H+, proton + Nicotinic acid ribonucleotide + 0.306794 prot_standard -> Diphosphate, Pyrophosphate + Deamino-NAD+ in the chloroplast. ATP:nicotinamide-nucleotide adenylyltransferase (EC 2.7.7.1, 2.7.7.18), no gene assigned. Evidence and GPR from Uniprot or BRENDA
- Adenosine 5-triphosphate + Deamino-NAD+ + Ammonia + 0.306794 prot_standard -> Adenosine 5-monophosphate + Diphosphate, Pyrophosphate + H+, proton + NAD+ in the chloroplast. deamido-NAD+:ammonia ligase (AMP-forming) (EC 6.3.1.5, 6.3.5.1), no gene assigned. Evidence and GPR from Uniprot or BRENDA

Genes: QPT, QS, AO